# Microbial metabolism in diverse environments - Pluralibacter gergoviae (part 1 of 3)
KEGG pathway pge01120
Organism: Pluralibacter gergoviae (Prokaryotes > Bacteria > Enterobacteria > Pluralibacter)
The steps and any description are KEGG's general ones. This genome's genes are matched to them by orthology.
Class: Pathway map

## Pentose phosphate pathway (Pentose phosphate cycle) (module M00004, complete in this genome)
(1) beta-D-Glucose 6-phosphate <=> D-Glucono-1,5-lactone 6-phosphate. beta-D-Glucose 6-phosphate + NADP+ <=> D-Glucono-1,5-lactone 6-phosphate + NADPH + H+ (R02736, EC 1.1.1.363, 1.1.1.49). Catalysed by glucose-6-phosphate 1-dehydrogenase: LG71_14510. Alternatively: beta-D-Glucose 6-phosphate + NAD+ <=> D-Glucono-1,5-lactone 6-phosphate + NADH + H+ (R10907, EC 1.1.1.363). Catalysed by glucose-6-phosphate 1-dehydrogenase: LG71_14510.
(2) D-Glucono-1,5-lactone 6-phosphate <=> 6-Phospho-D-gluconate. D-Glucono-1,5-lactone 6-phosphate + H2O <=> 6-Phospho-D-gluconate (R02035, EC 3.1.1.31). Catalysed by 6-phosphogluconolactonase: LG71_00170, LG71_21040.
(3) 6-Phospho-D-gluconate <=> D-Ribulose 5-phosphate. 6-Phospho-D-gluconate + NADP+ <=> D-Ribulose 5-phosphate + CO2 + NADPH + H+ (R01528, EC 1.1.1.44). Catalysed by 6-phosphogluconate dehydrogenase: LG71_13005. Alternatively: 6-Phospho-D-gluconate + NAD+ <=> D-Ribulose 5-phosphate + CO2 + NADH + H+ (R10221, EC 1.1.1.343). Catalysed by 6-phosphogluconate dehydrogenase: LG71_13005.
(4) D-Ribulose 5-phosphate <=> D-Xylulose 5-phosphate (R01529, EC 5.1.3.1). Catalysed by ribulose-phosphate 3-epimerase: LG71_02865.
(5) From the product of step 3: D-Ribulose 5-phosphate <=> D-Ribose 5-phosphate. D-Ribose 5-phosphate <=> D-Ribulose 5-phosphate (R01056, EC 5.3.1.6). Catalysed by ribose 5-phosphate isomerase A: LG71_08735.
(6) D-Ribose 5-phosphate + D-Xylulose 5-phosphate <=> Sedoheptulose 7-phosphate + D-Glyceraldehyde 3-phosphate. Sedoheptulose 7-phosphate + D-Glyceraldehyde 3-phosphate <=> D-Ribose 5-phosphate + D-Xylulose 5-phosphate (R01641, EC 2.2.1.1). Catalysed by transketolase: LG71_08695, LG71_11245, LG71_11805, LG71_11810.
(7) Sedoheptulose 7-phosphate + D-Glyceraldehyde 3-phosphate <=> D-Erythrose 4-phosphate + D-Fructose 6-phosphate (R08575, EC 2.2.1.2). Catalysed by transaldolase: LG71_11250, LG71_24960.
(8) D-Erythrose 4-phosphate + D-Xylulose 5-phosphate <=> D-Fructose 6-phosphate + D-Glyceraldehyde 3-phosphate. D-Fructose 6-phosphate + D-Glyceraldehyde 3-phosphate <=> D-Erythrose 4-phosphate + D-Xylulose 5-phosphate (R01067, EC 2.2.1.1). Catalysed by transketolase: LG71_08695, LG71_11245, LG71_11805, LG71_11810.
(9) D-Fructose 6-phosphate <=> alpha-D-Glucose 6-phosphate. alpha-D-Glucose 6-phosphate <=> D-Fructose 6-phosphate (R13199, EC 5.3.1.9). Catalysed by glucose-6-phosphate isomerase: pgi (LG71_05390).
(10) alpha-D-Glucose 6-phosphate <=> beta-D-Glucose 6-phosphate (R02739, EC 5.1.3.15, 5.3.1.9). Catalysed by glucose-6-phosphate 1-epimerase: LG71_18580; glucose-6-phosphate isomerase: pgi.

## Catechol meta-cleavage, catechol => acetyl-CoA / 4-methylcatechol => propanoyl-CoA (module M00569, complete in this genome)
(1) Catechol <=> 2-Hydroxymuconate semialdehyde. Catechol + Oxygen <=> 2-Hydroxymuconate semialdehyde (R00816, EC 1.13.11.2). Catalysed by catechol 2,3-dioxygenase: LG71_12250.
(2) 2-Hydroxymuconate semialdehyde <=> 2-Hydroxymuconate. 2-Hydroxymuconate semialdehyde + NAD+ + H2O <=> 2-Hydroxymuconate + NADH + H+ (R02762, EC 1.2.1.85). Catalysed by aminomuconate-semialdehyde/2-hydroxymuconate-6-semialdehyde dehydrogenase: LG71_12245.
(3) 2-Hydroxymuconate <=> gamma-Oxalocrotonate (R03966, EC 5.3.2.6). Catalysed by 4-oxalocrotonate tautomerase: LG71_12230, LG71_17300.
(4) gamma-Oxalocrotonate <=> 2-Hydroxy-2,4-pentadienoate. gamma-Oxalocrotonate <=> 2-Hydroxy-2,4-pentadienoate + CO2 (R02602, EC 4.1.1.77). Catalysed by 2-oxo-3-hexenedioate decarboxylase: LG71_12235.
(5) 2-Hydroxy-2,4-pentadienoate <=> 4-Hydroxy-2-oxopentanoate. 2-Hydroxy-2,4-pentadienoate + H2O <=> 4-Hydroxy-2-oxopentanoate (R02601, EC 4.2.1.80). Catalysed by 2-keto-4-pentenoate hydratase: LG71_09605; 2-oxopent-4-enoate/cis-2-oxohex-4-enoate hydratase: LG71_12240.
(6) 4-Hydroxy-2-oxopentanoate <=> Pyruvate + Acetaldehyde. Acetaldehyde + Pyruvate <=> 4-Hydroxy-2-oxopentanoate (R00750, EC 4.1.3.39). Catalysed by 4-hydroxy 2-oxovalerate aldolase: LG71_09595, LG71_12220.
(7) Acetaldehyde <=> Acetyl-CoA. Acetaldehyde + CoA + NAD+ <=> Acetyl-CoA + NADH + H+ (R00228, EC 1.2.1.10). Catalysed by aldehyde dehydrogenase: LG71_11885; acetaldehyde dehydrogenase / alcohol dehydrogenase: LG71_15130; acetaldehyde dehydrogenase: LG71_09600, LG71_12225.
(8) New starting compound: 4-Methylcatechol <=> 2-Hydroxy-5-methyl-cis,cis-muconic semialdehyde. 4-Methylcatechol + Oxygen <=> 2-Hydroxy-5-methyl-cis,cis-muconic semialdehyde (R05295, EC 1.13.11.2). Catalysed by catechol 2,3-dioxygenase: LG71_12250.
(9) 2-Hydroxy-5-methyl-cis,cis-muconic semialdehyde <=> 2-Hydroxy-5-methyl-cis,cis-muconate. 2-Hydroxy-5-methyl-cis,cis-muconic semialdehyde + NAD+ + H2O <=> 2-Hydroxy-5-methyl-cis,cis-muconate + NADH + H+ (R05353, EC 1.2.1.85). Catalysed by aminomuconate-semialdehyde/2-hydroxymuconate-6-semialdehyde dehydrogenase: LG71_12245.
(10) 2-Hydroxy-5-methyl-cis,cis-muconate <=> 2-Oxo-5-methyl-cis-muconate (R05389, EC 5.3.2.6). Catalysed by 4-oxalocrotonate tautomerase: LG71_12230, LG71_17300.
(11) 2-Oxo-5-methyl-cis-muconate <=> 2-Hydroxy-cis-hex-2,4-dienoate. 2-Oxo-5-methyl-cis-muconate <=> 2-Hydroxy-cis-hex-2,4-dienoate + CO2 (R05374, EC 4.1.1.77). Catalysed by 2-oxo-3-hexenedioate decarboxylase: LG71_12235.
(12) 2-Hydroxy-cis-hex-2,4-dienoate <=> 4-Hydroxy-2-oxohexanoic acid. 2-Hydroxy-cis-hex-2,4-dienoate + H2O <=> 4-Hydroxy-2-oxohexanoic acid (R05864, EC 4.2.1.132). Catalysed by 2-oxopent-4-enoate/cis-2-oxohex-4-enoate hydratase: LG71_12240.
(13) 4-Hydroxy-2-oxohexanoic acid <=> Pyruvate + Propanal. Reaction R05298. No gene is listed for this step.
(14) Propanal <=> Propanoyl-CoA. Reaction R09097. No gene is listed for this step.

## Phenylacetate degradation, phenylaxetate => acetyl-CoA/succinyl-CoA (module M00878, complete in this genome)
(1) Phenylacetic acid <=> Phenylacetyl-CoA. ATP + Phenylacetic acid + CoA <=> AMP + Diphosphate + Phenylacetyl-CoA (R02539, EC 6.2.1.30). Catalysed by phenylacetate-CoA ligase: LG71_17810.
(2) Phenylacetyl-CoA <=> 2-(1,2-Epoxy-1,2-dihydrophenyl)acetyl-CoA. Phenylacetyl-CoA + Oxygen + NADPH + H+ <=> 2-(1,2-Epoxy-1,2-dihydrophenyl)acetyl-CoA + H2O + NADP+ (R09838, EC 1.14.13.149). Catalysed by ring-1,2-phenylacetyl-CoA epoxidase subunit PaaA: paaA (LG71_17860); ring-1,2-phenylacetyl-CoA epoxidase subunit PaaB: paaB (LG71_17855); ring-1,2-phenylacetyl-CoA epoxidase subunit PaaC: LG71_17850; ring-1,2-phenylacetyl-CoA epoxidase subunit PaaD: LG71_17845; ring-1,2-phenylacetyl-CoA epoxidase subunit PaaE: LG71_17840.
(3) 2-(1,2-Epoxy-1,2-dihydrophenyl)acetyl-CoA <=> 2-Oxepin-2(3H)-ylideneacetyl-CoA (R09837, EC 5.3.3.18). Catalysed by 2-(1,2-epoxy-1,2-dihydrophenyl)acetyl-CoA isomerase: LG71_17830.
(4) 2-Oxepin-2(3H)-ylideneacetyl-CoA <=> 3-Oxo-5,6-dehydrosuberyl-CoA semialdehyde. 2-Oxepin-2(3H)-ylideneacetyl-CoA + H2O <=> 3-Oxo-5,6-dehydrosuberyl-CoA semialdehyde (R09836, EC 3.3.2.12). Catalysed by oxepin-CoA hydrolase / 3-oxo-5,6-dehydrosuberyl-CoA semialdehyde dehydrogenase: LG71_17865.
(5) 3-Oxo-5,6-dehydrosuberyl-CoA semialdehyde <=> 3-Oxo-5,6-dehydrosuberyl-CoA. 3-Oxo-5,6-dehydrosuberyl-CoA semialdehyde + NADP+ + H2O <=> 3-Oxo-5,6-dehydrosuberyl-CoA + NADPH + H+ (R09820, EC 1.2.1.91). Catalysed by oxepin-CoA hydrolase / 3-oxo-5,6-dehydrosuberyl-CoA semialdehyde dehydrogenase: LG71_17865.
(6) 3-Oxo-5,6-dehydrosuberyl-CoA <=> 5-Carboxy-2-pentenoyl-CoA. 3-Oxo-5,6-dehydrosuberyl-CoA + CoA <=> 5-Carboxy-2-pentenoyl-CoA + Acetyl-CoA (R09839, EC 2.3.1.223). Catalysed by 3-oxo-5,6-didehydrosuberyl-CoA/3-oxoadipyl-CoA thiolase: LG71_17815; 2-(1,2-epoxy-1,2-dihydrophenyl)acetyl-CoA isomerase: LG71_17830.
(7) 5-Carboxy-2-pentenoyl-CoA <=> (3S)-3-Hydroxyadipyl-CoA. 5-Carboxy-2-pentenoyl-CoA + H2O <=> (3S)-3-Hydroxyadipyl-CoA (R06942, EC 4.2.1.17). Catalysed by enoyl-CoA hydratase: LG71_17835; 3-hydroxyacyl-CoA dehydrogenase / enoyl-CoA hydratase / 3-hydroxybutyryl-CoA epimerase: fadJ (LG71_11565); 3-hydroxyacyl-CoA dehydrogenase / enoyl-CoA hydratase / 3-hydroxybutyryl-CoA epimerase / enoyl-CoA isomerase: fadB (LG71_05240).
(8) (3S)-3-Hydroxyadipyl-CoA <=> 3-Oxoadipyl-CoA. (3S)-3-Hydroxyadipyl-CoA + NAD+ <=> 3-Oxoadipyl-CoA + NADH + H+ (R06941, EC 1.1.1.157, 1.1.1.35). Catalysed by 3-hydroxybutyryl-CoA dehydrogenase: LG71_14355, LG71_17825; 3-hydroxyacyl-CoA dehydrogenase / enoyl-CoA hydratase / 3-hydroxybutyryl-CoA epimerase: fadJ; 3-hydroxyacyl-CoA dehydrogenase / enoyl-CoA hydratase / 3-hydroxybutyryl-CoA epimerase / enoyl-CoA isomerase: fadB.
(9) 3-Oxoadipyl-CoA <=> Succinyl-CoA. Succinyl-CoA + Acetyl-CoA <=> CoA + 3-Oxoadipyl-CoA (R00829, EC 2.3.1.16, 2.3.1.174). Catalysed by acetyl-CoA acyltransferase: fadA (LG71_05235), fadI (LG71_11560); 3-oxo-5,6-didehydrosuberyl-CoA/3-oxoadipyl-CoA thiolase: LG71_17815; 3-oxoadipyl-CoA thiolase: LG71_16100.

## Benzoate degradation, benzoate => catechol / methylbenzoate => methylcatechol (module M00551, complete in this genome)
(1) Benzoate <=> (1R,6S)-1,6-Dihydroxycyclohexa-2,4-diene-1-carboxylate. Benzoate + NADH + H+ + Oxygen <=> (1R,6S)-1,6-Dihydroxycyclohexa-2,4-diene-1-carboxylate + NAD+ (R05621, EC 1.14.12.10). Catalysed by benzoate/toluate 1,2-dioxygenase subunit alpha: LG71_16195; benzoate/toluate 1,2-dioxygenase subunit beta: LG71_16200; benzoate/toluate 1,2-dioxygenase reductase component: LG71_16205.
(2) (1R,6S)-1,6-Dihydroxycyclohexa-2,4-diene-1-carboxylate <=> Catechol. (1R,6S)-1,6-Dihydroxycyclohexa-2,4-diene-1-carboxylate + NAD+ <=> Catechol + NADH + CO2 + H+ (R00813, EC 1.3.1.25). Catalysed by dihydroxycyclohexadiene carboxylate dehydrogenase: benD (LG71_16210).
(3) New starting compound: Toluate <=> cis-1,2-Dihydroxy-4-methylcyclohexa-3,5-diene-1-carboxylate. Toluate + Oxygen + NADH + H+ <=> cis-1,2-Dihydroxy-4-methylcyclohexa-3,5-diene-1-carboxylate + NAD+ (R05290, EC 1.14.12.-). Catalysed by benzoate/toluate 1,2-dioxygenase subunit alpha: LG71_16195; benzoate/toluate 1,2-dioxygenase subunit beta: LG71_16200; benzoate/toluate 1,2-dioxygenase reductase component: LG71_16205.
(4) cis-1,2-Dihydroxy-4-methylcyclohexa-3,5-diene-1-carboxylate <=> 4-Methylcatechol. cis-1,2-Dihydroxy-4-methylcyclohexa-3,5-diene-1-carboxylate + NAD+ <=> 4-Methylcatechol + CO2 + NADH + H+ (R05292, EC 1.3.1.67). Catalysed by dihydroxycyclohexadiene carboxylate dehydrogenase: benD.
(5) New starting compound: o-Toluate <=> 1,2-Dihydroxy-6-methylcyclohexa-3,5-dienecarboxylate. o-Toluate + Oxygen + NADH + H+ <=> 1,2-Dihydroxy-6-methylcyclohexa-3,5-dienecarboxylate + NAD+ (R05428, EC 1.14.12.-). Catalysed by benzoate/toluate 1,2-dioxygenase subunit alpha: LG71_16195; benzoate/toluate 1,2-dioxygenase subunit beta: LG71_16200; benzoate/toluate 1,2-dioxygenase reductase component: LG71_16205.
(6) 1,2-Dihydroxy-6-methylcyclohexa-3,5-dienecarboxylate <=> 2,3-Dihydroxytoluene. 1,2-Dihydroxy-6-methylcyclohexa-3,5-dienecarboxylate + NAD+ <=> 2,3-Dihydroxytoluene + NADH + CO2 + H+ (R05314, EC 1.3.1.68). Catalysed by dihydroxycyclohexadiene carboxylate dehydrogenase: benD.
(7) New starting compound: m-Methylbenzoate <=> 1,6-Dihydroxy-5-methylcyclohexa-2,4-dienecarboxylate. m-Methylbenzoate + NADH + Oxygen + H+ <=> 1,6-Dihydroxy-5-methylcyclohexa-2,4-dienecarboxylate + NAD+ (R05665, EC 1.14.12.-). Catalysed by benzoate/toluate 1,2-dioxygenase subunit alpha: LG71_16195; benzoate/toluate 1,2-dioxygenase subunit beta: LG71_16200; benzoate/toluate 1,2-dioxygenase reductase component: LG71_16205.
(8) 1,6-Dihydroxy-5-methylcyclohexa-2,4-dienecarboxylate <=> 2,3-Dihydroxytoluene. 1,6-Dihydroxy-5-methylcyclohexa-2,4-dienecarboxylate + NAD+ <=> 2,3-Dihydroxytoluene + CO2 + NADH + H+ (R05309, EC 1.3.1.-). Catalysed by dihydroxycyclohexadiene carboxylate dehydrogenase: benD.

## Lysine degradation, bacteria, L-lysine => succinate (module M00956, complete in this genome)
(1) L-Lysine <=> Cadaverine. L-Lysine <=> Cadaverine + CO2 (R00462, EC 4.1.1.18). Catalysed by lysine decarboxylase: LG71_07875, LG71_10805.
(2) Cadaverine <=> 5-Aminopentanal. Cadaverine + 2-Oxoglutarate <=> 5-Aminopentanal + L-Glutamate (R12214, EC 2.6.1.82). Catalysed by putrescine aminotransferase: LG71_00040, LG71_25640.
(3) 5-Aminopentanal <=> 5-Aminopentanoate. 5-Aminopentanal + NAD+ + H2O <=> 5-Aminopentanoate + NADH + H+ (R12215, EC 1.2.1.19). Catalysed by aminobutyraldehyde dehydrogenase: LG71_17545.
(4) 5-Aminopentanoate <=> 5-Oxopentanoate. 5-Aminopentanoate + 2-Oxoglutarate <=> 5-Oxopentanoate + L-Glutamate (R02274, EC 2.6.1.48). Catalysed by 4-aminobutyrate aminotransferase / (S)-3-amino-2-methylpropionate transaminase / 5-aminovalerate transaminase: LG71_05930, LG71_22340.
(5) 5-Oxopentanoate <=> Glutarate. 5-Oxopentanoate + NAD+ + H2O <=> Glutarate + NADH + H+ (R02401, EC 1.2.1.20). Catalysed by succinate-semialdehyde dehydrogenase / glutarate-semialdehyde dehydrogenase: gabD (LG71_05935), LG71_06650, LG71_25310.
(6) Glutarate + 2-Oxoglutarate <=> (S)-2-Hydroxyglutarate + Succinate. Glutarate + 2-Oxoglutarate + Oxygen <=> (S)-2-Hydroxyglutarate + Succinate + CO2 (R12216, EC 1.14.11.64). Catalysed by glutarate dioxygenase: LG71_05945.
(7) (S)-2-Hydroxyglutarate <=> 2-Oxoglutarate. (S)-2-Hydroxyglutarate + Quinone <=> 2-Oxoglutarate + Hydroquinone (R12217, EC 1.1.5.13). Catalysed by (S)-2-hydroxyglutarate dehydrogenase: LG71_05940.

## Trans-cinnamate degradation, trans-cinnamate => acetyl-CoA (module M00545, complete in this genome)
(1) trans-Cinnamate <=> cis-3-(3-Carboxyethenyl)-3,5-cyclohexadiene-1,2-diol. Reaction R06783. No gene is listed for this step.
(2) cis-3-(3-Carboxyethenyl)-3,5-cyclohexadiene-1,2-diol <=> trans-2,3-Dihydroxycinnamate. Reaction R06785. No gene is listed for this step.
(3) From the substrate of step 1: trans-Cinnamate => trans-3-Hydroxycinnamate. Reaction R06781. No gene is listed for this step.
(4) trans-3-Hydroxycinnamate <=> trans-2,3-Dihydroxycinnamate. trans-3-Hydroxycinnamate + Oxygen + NADH + H+ <=> trans-2,3-Dihydroxycinnamate + H2O + NAD+ (R06787, EC 1.14.13.127). Catalysed by 3-(3-hydroxy-phenyl)propionate hydroxylase: mhpA (LG71_09620).
(5) trans-2,3-Dihydroxycinnamate <=> 2-Hydroxy-6-ketononatrienedioate. trans-2,3-Dihydroxycinnamate + Oxygen <=> 2-Hydroxy-6-ketononatrienedioate (R06788, EC 1.13.11.16). Catalysed by 2,3-dihydroxyphenylpropionate 1,2-dioxygenase: mhpB (LG71_09615).
(6) 2-Hydroxy-6-ketononatrienedioate <=> 2-Hydroxy-2,4-pentadienoate. 2-Hydroxy-6-ketononatrienedioate + H2O <=> 2-Hydroxy-2,4-pentadienoate + Fumarate (R06789, EC 3.7.1.14). Catalysed by 2-hydroxy-6-oxonona-2,4-dienedioate hydrolase: LG71_09610.
(7) 2-Hydroxy-2,4-pentadienoate <=> 4-Hydroxy-2-oxopentanoate. Reaction R02601 (LG71_09605, LG71_12240), as in step 5 of module M00569.
(8) 4-Hydroxy-2-oxopentanoate <=> Acetaldehyde. Reaction R00750 (LG71_09595, LG71_12220), as in step 6 of module M00569.
(9) Acetaldehyde <=> Acetyl-CoA. Reaction R00228 (LG71_11885, LG71_15130, LG71_09600, LG71_12225), as in step 7 of module M00569.

## Methylcitrate cycle (module M00982, complete in this genome)
(1) Oxaloacetate + Propanoyl-CoA <=> 2-Methylcitrate. 2-Methylcitrate + CoA <=> Propanoyl-CoA + Oxaloacetate + H2O (R00931, EC 2.3.3.5). Catalysed by 2-methylcitrate synthase: LG71_00505.
(2) 2-Methylcitrate <=> 2-Methyl-trans-aconitate. Reaction R11263. No gene is listed for this step.
(3) 2-Methyl-trans-aconitate <=> (Z)-But-2-ene-1,2,3-tricarboxylate. Reaction R11264. No gene is listed for this step.
- Alternative to steps 2-3: 2-Methylcitrate <=> (Z)-But-2-ene-1,2,3-tricarboxylate. 2-Methylcitrate <=> (Z)-But-2-ene-1,2,3-tricarboxylate + H2O (R04424, EC 4.2.1.79). Catalysed by 2-methylcitrate dehydratase: prpD (LG71_00500).
(4) (Z)-But-2-ene-1,2,3-tricarboxylate <=> (2S,3R)-3-Hydroxybutane-1,2,3-tricarboxylate. (2S,3R)-3-Hydroxybutane-1,2,3-tricarboxylate <=> (Z)-But-2-ene-1,2,3-tricarboxylate + H2O (R04425, EC 4.2.1.99). Catalysed by aconitate hydratase 2 / 2-methylisocitrate dehydratase: LG71_24475.
(5) (2S,3R)-3-Hydroxybutane-1,2,3-tricarboxylate <=> Succinate. (2S,3R)-3-Hydroxybutane-1,2,3-tricarboxylate <=> Pyruvate + Succinate (R00409, EC 4.1.3.30). Catalysed by isocitrate/methylisocitrate lyase: LG71_05305; methylisocitrate lyase: prpB (LG71_00510).
(6) Succinate <=> Fumarate. Quinone + Succinate <=> Hydroquinone + Fumarate (R02164, EC 1.3.5.1). Catalysed by succinate dehydrogenase flavoprotein subunit: sdhA (LG71_21275); succinate dehydrogenase iron-sulfur subunit: sdhB (LG71_21270); succinate dehydrogenase cytochrome b subunit: sdhC (LG71_21285); succinate dehydrogenase membrane anchor subunit: sdhD (LG71_21280); succinate dehydrogenase flavoprotein subunit: LG71_06370; succinate dehydrogenase iron-sulfur subunit: LG71_06365; succinate dehydrogenase subunit C: LG71_06360; succinate dehydrogenase subunit D: LG71_06355.
(7) Fumarate <=> (S)-Malate. (S)-Malate <=> Fumarate + H2O (R01082, EC 4.2.1.2). Catalysed by fumarate hydratase D: LG71_15425; fumarate hydratase, class I: LG71_15935, LG71_22245; fumarate hydratase, class II: fumC (LG71_15940).
(8) (S)-Malate <=> Oxaloacetate. (S)-Malate + NAD+ <=> Oxaloacetate + NADH + H+ (R00342, EC 1.1.1.37). Catalysed by malate dehydrogenase: LG71_01320. Alternatively: (S)-Malate + Quinone <=> Oxaloacetate + Hydroquinone (R00361, EC 1.1.5.4). Catalysed by malate dehydrogenase (quinone): LG71_12215, LG71_12430.

## Galacturonate degradation, bacteria, galacturonate => pyruvate + glyceraldehyde-3P (module M00631, complete in this genome)
(1) D-Galacturonate <=> D-Tagaturonate (R01983, EC 5.3.1.12). Catalysed by glucuronate isomerase: LG71_00780.
(2) D-Tagaturonate <=> D-Altronate. D-Altronate + NAD+ <=> D-Tagaturonate + NADH + H+ (R02555, EC 1.1.1.58). Catalysed by tagaturonate reductase: LG71_16805.
(3) D-Altronate <=> 2-Dehydro-3-deoxy-D-gluconate. D-Altronate <=> 2-Dehydro-3-deoxy-D-gluconate + H2O (R01540, EC 4.2.1.7). Catalysed by altronate hydrolase: LG71_00775.
(4) 2-Dehydro-3-deoxy-D-gluconate <=> 2-Dehydro-3-deoxy-6-phospho-D-gluconate. ATP + 2-Dehydro-3-deoxy-D-gluconate <=> ADP + 2-Dehydro-3-deoxy-6-phospho-D-gluconate (R01541, EC 2.7.1.45). Catalysed by 2-dehydro-3-deoxygluconokinase: LG71_02005, LG71_02315.
(5) 2-Dehydro-3-deoxy-6-phospho-D-gluconate <=> Pyruvate + D-Glyceraldehyde 3-phosphate. 2-Dehydro-3-deoxy-6-phospho-D-gluconate <=> D-Glyceraldehyde 3-phosphate + Pyruvate (R05605, EC 4.1.2.14). Catalysed by 2-dehydro-3-deoxyphosphogluconate aldolase / (4S)-4-hydroxy-2-oxoglutarate aldolase: LG71_14520.

## Formaldehyde assimilation, ribulose monophosphate pathway (module M00345, complete in this genome)
(1) D-Ribulose 5-phosphate + Formaldehyde <=> D-arabino-Hex-3-ulose 6-phosphate (R05338, EC 4.1.2.43). Catalysed by 3-hexulose-6-phosphate synthase: LG71_08965.
(2) D-arabino-Hex-3-ulose 6-phosphate <=> D-Fructose 6-phosphate (R05339, EC 5.3.1.27). Catalysed by 6-phospho-3-hexuloisomerase: LG71_08970.
(3) D-Fructose 6-phosphate <=> D-Fructose 1,6-bisphosphate. ATP + D-Fructose 6-phosphate <=> ADP + D-Fructose 1,6-bisphosphate (R00756, EC 2.7.1.11). Catalysed by 6-phosphofructokinase 1: LG71_04645.
(4) D-Fructose 1,6-bisphosphate <=> D-Glyceraldehyde 3-phosphate. D-Fructose 1,6-bisphosphate <=> Glycerone phosphate + D-Glyceraldehyde 3-phosphate (R01068, EC 4.1.2.13). Catalysed by fructose-bisphosphate aldolase, class II: LG71_08710; fructose-bisphosphate aldolase, class I: LG71_12830.

## Assimilatory sulfate reduction, sulfate => H2S (module M00176, complete in this genome)
(1) Sulfate <=> Adenylyl sulfate. ATP + Sulfate <=> Diphosphate + Adenylyl sulfate (R00529, EC 2.7.7.4). Catalysed by sulfate adenylyltransferase subunit 1: cysN (LG71_09490); sulfate adenylyltransferase subunit 2: LG71_09485.
(2) Adenylyl sulfate <=> 3'-Phosphoadenylyl sulfate. ATP + Adenylyl sulfate <=> ADP + 3'-Phosphoadenylyl sulfate (R00509, EC 2.7.1.25). Catalysed by adenylylsulfate kinase: LG71_09495.
(3) 3'-Phosphoadenylyl sulfate <=> Sulfite. Thioredoxin + 3'-Phosphoadenylyl sulfate <=> Thioredoxin disulfide + Sulfite + Adenosine 3',5'-bisphosphate (R02021, EC 1.8.4.8). Catalysed by phosphoadenosine phosphosulfate reductase: LG71_09470.
(4) Sulfite <=> Hydrogen sulfide. Hydrogen sulfide + 3 NADP+ + 3 H2O <=> Sulfite + 3 NADPH + 3 H+ (R00858, EC 1.8.1.2). Catalysed by sulfite reductase (NADPH) flavoprotein alpha-component: cysJ (LG71_09460); sulfite reductase (NADPH) hemoprotein beta-component: LG71_09465.

## Dissimilatory nitrate reduction, nitrate => ammonia (module M00530, complete in this genome)
(1) Nitrate => Nitrite. Nitrite + Acceptor + H2O <=> Nitrate + Reduced acceptor (R00798, EC 1.7.99.-). Catalysed by nitrate reductase / nitrite oxidoreductase, alpha subunit: narZ (LG71_15055), narZ (LG71_17240); nitrate reductase / nitrite oxidoreductase, beta subunit: narH (LG71_15060), narH (LG71_17245); assimilatory nitrate reductase catalytic subunit: LG71_20435; nitrate reductase gamma subunit: narI (LG71_15070), narI (LG71_17255); nitrate reductase (cytochrome): LG71_06025; nitrate reductase (cytochrome), electron transfer subunit: napB (LG71_06040). Alternatively: Nitrate + Hydroquinone <=> Nitrite + Quinone + H2O (R09497, EC 1.7.5.1). Catalysed by nitrate reductase / nitrite oxidoreductase, alpha subunit: narZ; nitrate reductase / nitrite oxidoreductase, beta subunit: narH; nitrate reductase gamma subunit: narI. Alternatively: 2 Ferrocytochrome + Nitrate <=> 2 Ferricytochrome + Nitrite + H2O (R03071, EC 1.9.6.1). Catalysed by nitrate reductase (cytochrome): LG71_06025.
(2) Nitrite <=> Ammonia. Ammonia + 3 NAD+ + 2 H2O <=> Nitrite + 3 NADH + 3 H+ (R00787, EC 1.7.1.15, 1.7.1.4). Catalysed by nitrite reductase [NAD(P)H]: LG71_20430; nitrite reductase (NADH) large subunit: LG71_02840; nitrite reductase (NADH) small subunit: nirD (LG71_02845). Alternatively: Ammonia + 2 H2O + 6 Ferricytochrome c <=> Nitrite + 6 Ferrocytochrome c + 6 H+ (R05712, EC 1.7.2.2). Catalysed by nitrite reductase (cytochrome c-552): nrfA (LG71_06010).

## Catechol ortho-cleavage, catechol => 3-oxoadipate (module M00568, complete in this genome)
(1) Catechol <=> cis,cis-Muconate. Catechol + Oxygen <=> cis,cis-Muconate (R00817, EC 1.13.11.1). Catalysed by catechol 1,2-dioxygenase: LG71_13750, LG71_16190.
(2) cis,cis-Muconate <=> (S)-5-Oxo-2,5-dihydrofuran-2-acetate (R06989, EC 5.5.1.1). Catalysed by muconate cycloisomerase: LG71_13740.
(3) (S)-5-Oxo-2,5-dihydrofuran-2-acetate <=> 2-Oxo-2,3-dihydrofuran-5-acetate (R06990, EC 5.3.3.4). Catalysed by muconolactone D-isomerase: LG71_13745.
(4) 2-Oxo-2,3-dihydrofuran-5-acetate <=> 3-Oxoadipate. 2-Oxo-2,3-dihydrofuran-5-acetate + H2O <=> 3-Oxoadipate (R02991, EC 3.1.1.24). Catalysed by 3-oxoadipate enol-lactonase: LG71_16110.

## Phosphate acetyltransferase-acetate kinase pathway, acetyl-CoA => acetate (module M00579, complete in this genome)
(1) Acetyl-CoA <=> Acetyl phosphate. Acetyl-CoA + Orthophosphate <=> CoA + Acetyl phosphate (R00230, EC 2.3.1.8). Catalysed by phosphate acetyltransferase: LG71_11820.
(2) Acetyl phosphate <=> Acetate. ATP + Acetate <=> ADP + Acetyl phosphate (R00315, EC 2.7.2.1). Catalysed by acetate kinase: LG71_11825.

## Reductive pentose phosphate cycle (Calvin cycle) (module M00165, partly present)
(1) CO2 + D-Ribulose 1,5-bisphosphate <=> 3-Phospho-D-glycerate. Reaction R00024. No gene is listed for this step.
(2) 3-Phospho-D-glycerate <=> 3-Phospho-D-glyceroyl phosphate. ATP + 3-Phospho-D-glycerate <=> ADP + 3-Phospho-D-glyceroyl phosphate (R01512, EC 2.7.2.3). Catalysed by phosphoglycerate kinase: LG71_08705.
(3) 3-Phospho-D-glyceroyl phosphate <=> D-Glyceraldehyde 3-phosphate. D-Glyceraldehyde 3-phosphate + Orthophosphate + NAD+ <=> 3-Phospho-D-glyceroyl phosphate + NADH + H+ (R01061, EC 1.2.1.12). Catalysed by glyceraldehyde 3-phosphate dehydrogenase (phosphorylating): LG71_17780, LG71_18575.
(4) D-Glyceraldehyde 3-phosphate <=> Glycerone phosphate (R01015, EC 5.3.1.1). Catalysed by triosephosphate isomerase (TIM): LG71_03670.
(5) D-Glyceraldehyde 3-phosphate + Glycerone phosphate <=> D-Fructose 1,6-bisphosphate. Reaction R01068 (LG71_08710, LG71_12830), as in step 4 of module M00345.
(6) D-Fructose 1,6-bisphosphate <=> D-Fructose 6-phosphate. D-Fructose 1,6-bisphosphate + H2O <=> D-Fructose 6-phosphate + Orthophosphate (R00762, EC 3.1.3.11). Catalysed by fructose-1,6-bisphosphatase II: LG71_03650; fructose-1,6-bisphosphatase I: LG71_00275.
(7) D-Fructose 6-phosphate + D-Glyceraldehyde 3-phosphate <=> D-Erythrose 4-phosphate + D-Xylulose 5-phosphate. Reaction R01067 (LG71_08695, LG71_11245, LG71_11805, LG71_11810), as in step 8 of module M00004.
(8) D-Erythrose 4-phosphate + Glycerone phosphate <=> Sedoheptulose 1,7-bisphosphate. Sedoheptulose 1,7-bisphosphate <=> Glycerone phosphate + D-Erythrose 4-phosphate (R01829, EC 4.1.2.13). Catalysed by fructose-bisphosphate aldolase, class II: LG71_08710; fructose-bisphosphate aldolase, class I: LG71_12830.
(9) From the product of step 7: D-Erythrose 4-phosphate + D-Fructose 6-phosphate <=> Sedoheptulose 7-phosphate + D-Glyceraldehyde 3-phosphate. Reaction R08575 (LG71_11250, LG71_24960), as in step 7 of module M00004.
(10) From the product of step 8: Sedoheptulose 1,7-bisphosphate <=> Sedoheptulose 7-phosphate. Reaction R01845. No gene is listed for this step.
(11) Sedoheptulose 7-phosphate + D-Glyceraldehyde 3-phosphate <=> D-Ribose 5-phosphate + D-Xylulose 5-phosphate. Reaction R01641 (LG71_08695, LG71_11245, LG71_11805, LG71_11810), as in step 6 of module M00004.
(12) D-Ribose 5-phosphate <=> D-Ribulose 5-phosphate. Reaction R01056 (LG71_08735), as in step 5 of module M00004.
(13) From the product of step 11: D-Xylulose 5-phosphate <=> D-Ribulose 5-phosphate. Reaction R01529 (LG71_02865), as in step 4 of module M00004.
(14) D-Ribulose 5-phosphate <=> D-Ribulose 1,5-bisphosphate. ATP + D-Ribulose 5-phosphate <=> ADP + D-Ribulose 1,5-bisphosphate (R01523, EC 2.7.1.19). Catalysed by phosphoribulokinase: LG71_02785.

## Reductive citrate cycle (Arnon-Buchanan cycle) (module M00173, partly present)
(1) Acetyl-CoA <=> Pyruvate. 2 Reduced ferredoxin + Acetyl-CoA + CO2 + 2 H+ <=> 2 Oxidized ferredoxin + Pyruvate + CoA (R01196, EC 1.2.7.1). Catalysed by pyruvate-ferredoxin/flavodoxin oxidoreductase: LG71_14900, LG71_17940. Alternatively: Pyruvate + CoA + Oxidized flavodoxin <=> Acetyl-CoA + CO2 + Reduced flavodoxin (R10866, EC 1.2.8.1). Catalysed by pyruvate-ferredoxin/flavodoxin oxidoreductase: LG71_14900, LG71_17940.
(2) Pyruvate <=> Phosphoenolpyruvate. ATP + Pyruvate + H2O <=> AMP + Phosphoenolpyruvate + Orthophosphate (R00199, EC 2.7.9.2). Catalysed by pyruvate, water dikinase: LG71_15350.
(3) Phosphoenolpyruvate <=> Oxaloacetate. Orthophosphate + Oxaloacetate <=> H2O + Phosphoenolpyruvate + CO2 (R00345, EC 4.1.1.31). Catalysed by phosphoenolpyruvate carboxylase: LG71_04725.
(4) Oxaloacetate <=> (S)-Malate. Reaction R00342 (LG71_01320), as in step 8 of module M00982.
(5) (S)-Malate <=> Fumarate. Reaction R01082 (LG71_15425, LG71_15935, LG71_22245, fumC), as in step 7 of module M00982.
(6) Fumarate <=> Succinate. Reaction R02164 (sdhA, sdhB, sdhC, sdhD, LG71_06370, LG71_06365, LG71_06360, LG71_06355), as in step 6 of module M00982.
(7) Succinate <=> Succinyl-CoA. ATP + Succinate + CoA <=> ADP + Orthophosphate + Succinyl-CoA (R00405, EC 6.2.1.5). Catalysed by succinyl-CoA synthetase alpha subunit: LG71_21250; succinyl-CoA synthetase beta subunit: sucC (LG71_21255).
(8) Succinyl-CoA <=> 2-Oxoglutarate. Reaction R01197. No gene is listed for this step.
(9) 2-Oxoglutarate <=> Isocitrate. Isocitrate + NADP+ <=> 2-Oxoglutarate + CO2 + NADPH + H+ (R00267, EC 1.1.1.42). Catalysed by isocitrate dehydrogenase: LG71_18695.
(10) Isocitrate <=> cis-Aconitate. Isocitrate <=> cis-Aconitate + H2O (R01900, EC 4.2.1.3). Catalysed by aconitate hydratase: LG71_18220; aconitate hydratase 2 / 2-methylisocitrate dehydratase: LG71_24475.
(11) cis-Aconitate <=> Citrate. Citrate <=> cis-Aconitate + H2O (R01325, EC 4.2.1.3). Catalysed by aconitate hydratase: LG71_18220; aconitate hydratase 2 / 2-methylisocitrate dehydratase: LG71_24475.
(12) Citrate <=> (3S)-Citryl-CoA. Reaction R01322. No gene is listed for this step.
(13) (3S)-Citryl-CoA <=> Oxaloacetate + Acetyl-CoA. Reaction R00354. No gene is listed for this step.

## Lysine degradation, bacteria, L-lysine => glutarate => succinate/acetyl-CoA (module M00957, partly present)
(1) L-Lysine <=> 5-Aminopentanamide. Reaction R00449. No gene is listed for this step.
(2) 5-Aminopentanamide <=> 5-Aminopentanoate. Reaction R02273. No gene is listed for this step.
(3) 5-Aminopentanoate <=> 5-Oxopentanoate. Reaction R02274 (LG71_05930, LG71_22340), as in step 4 of module M00956.
(4) 5-Oxopentanoate <=> Glutarate. Reaction R02401 (gabD, LG71_06650, LG71_25310), as in step 5 of module M00956.
(5) Glutarate + 2-Oxoglutarate <=> (S)-2-Hydroxyglutarate + Succinate. Reaction R12216 (LG71_05945), as in step 6 of module M00956.
(6) (S)-2-Hydroxyglutarate <=> 2-Oxoglutarate. Reaction R12217 (LG71_05940), as in step 7 of module M00956.
(7) From the product of step 4: Glutarate <=> Glutaryl-CoA. Reaction R13035. No gene is listed for this step.
(8) Glutaryl-CoA <=> Crotonoyl-CoA. Reaction R02488. No gene is listed for this step.
